Cell wall biosynthesis in Helicobacter pylori Hp H 24
Subsystem of AGORA2 Helicobacter pylori Hp H 24, a genome-scale metabolic model of Helicobacter pylori Hp H 24, version 2.01. It holds 35 reactions and 26 genes.
Reactions are grouped by the subsystem they have in other AGORA2 strains.

1. R07384
   CMP + 2 H+ + Plasmenylethanolamine ⇌ 1-Alkenyl-2-acylglycerol + CDP-ethanolamine(1-)  (cytoplasm)
   Genes: WP_000967159.1 or DV44_RS05635

2. Ethanolamine ammonia-lyase, EC 4.3.1.7
   Ethanolamine → Acetaldehyde + Ammonium  (cytoplasm)
   Genes: WP_000893805.1 or DV44_RS08675

3. glucosamine-1-phosphate N-acetyltransferase, EC 2.3.1.157
   Acetyl-CoA + D-Glucosamine 1-phosphate → N-Acetyl-D-glucosamine 1-phosphate + CoA + H+  (cytoplasm)
   Genes: 992039.3.958_5_4.peg

4. glutamine synthetase (uaaAgld), EC 6.3.1.2
   ATP + Ammonium + Undecaprenyl-diphospho-N-acetylmuramoyl-(N-acetylglucosamine)-L-alanyl-D-glutamyl-L-lysyl-D-alanyl-D-alanine → ADP + H+ + phosphate + Undecaprenyl-diphospho-N-acetylmuramoyl-(N-acetylglucosamine)-L-alanyl-D-glutaminyl-L-lysyl-D-alanyl-D-alanine  (cytoplasm)
   Genes: DV44_RS05720

5. Hexadecanoyl(palmitoyl)-glycerol-3-phosphate O-acyltransferase
   Glycerol 3-phosphate + fa6coa,Iso-C16:0 CoA Isohexadecanoyl-CoA ⇌ 1-hexadecanoyl-sn-glycerol 3-phosphate + CoA  (cytoplasm)
   Genes: WP_001879001.1 or (DV44_RS04295 and DV44_RS02785)

6. phosphoglucosamine mutase, EC 5.4.2.10
   D-Glucosamine 1-phosphate ⇌ D-Glucosamine 6-phosphate  (cytoplasm)
   Genes: 992039.3.1536_3.peg or 992039.3.270_3.peg

7. Stearoyl-glycerol-3-phosphate O-acyltransferase
   Glycerol 3-phosphate + Stearoyl-CoA (n-C18:0CoA) → 1-octadecanoyl-sn-glycerol 3-phosphate + CoA  (cytoplasm)
   Genes: WP_001879001.1 or (DV44_RS02785 and DV44_RS04295)

8. Tetradecanoyl-CoA(myristoyl)-glycerol-3-phosphate O-acyltransferase
   Glycerol 3-phosphate + Tetradecanoyl-CoA (n-C14:0CoA) ⇌ 1-tetradecanoyl-sn-glycerol 3-phosphate + CoA  (cytoplasm)
   Genes: WP_001879001.1 or (DV44_RS04295 and DV44_RS02785)

9. DTDP-4-Dehydrorhamnose 3, 5-Epimerase, EC 5.1.3.13
   dTDP-4-dehydro-6-deoxy-alpha-D-glucose(2-) → dTDP-4-dehydro-6-deoxy-L-mannose(2-)  (cytoplasm)

10. myristoyl-lipoteichoic acid synthesis (n=24), linked, N-acetylglucosamine substituted, EC 2.7.8.-
   Myristoyllipoteichoic acid (n=24), linked, unsubstituted + 24 UDP-N-acetyl-alpha-D-glucosamine(2-) ⇌ 24 H+ + Myristoyllipoteichoic acid (n=24), linked, N-acetyl-D-glucosamine + 24 UDP  (cytoplasm)
   Genes: DV44_RS03270

11. palmitoyl-lipoteichoic acid synthesis (n=24), linked, N-acetylglucosamine substituted, EC 2.7.8.-
   Palmitoyllipoteichoic acid (n=24), linked, unsubstituted + 24 UDP-N-acetyl-alpha-D-glucosamine(2-) ⇌ 24 H+ + Palmitoyllipoteichoic acid (n=24), linked, N-acetyl-D-glucosamine + 24 UDP  (cytoplasm)
   Genes: DV44_RS03270

12. stearoyl-lipoteichoic acid synthesis (n=24), linked, N-acetylglucosamine substituted, EC 2.7.8.-
   Stearoyllipoteichoic acid (n=24), linked, unsubstituted + 24 UDP-N-acetyl-alpha-D-glucosamine(2-) ⇌ 24 H+ + Stearoyllipoteichoic acid (n=24), linked, N-acetyl-D-glucosamine + 24 UDP  (cytoplasm)
   Genes: DV44_RS03270

13. anteisopentadecanoyl-lipoteichoic acid synthesis (n=24), linked, N-acetylglucosamine substituted, EC 2.7.8.-
   Anteisopentadecanoyllipoteichoic acid (n=24), linked, unsubstituted + 24 UDP-N-acetyl-alpha-D-glucosamine(2-) ⇌ Anteisopentadecanoyllipoteichoic acid (n=24), linked, N-acetyl-D-glucosamine + 24 H+ + 24 UDP  (cytoplasm)
   Genes: DV44_RS03270

14. anteisoheptadecanoyl-lipoteichoic acid synthesis (n=24), linked, N-acetylglucosamine substituted, EC 2.7.8.-
   Anteisoheptadecanoyllipoteichoic acid (n=24), linked, unsubstituted + 24 UDP-N-acetyl-alpha-D-glucosamine(2-) ⇌ Anteisoheptadecanoyllipoteichoic acid (n=24), linked, N-acetyl-D-glucosamine + 24 H+ + 24 UDP  (cytoplasm)
   Genes: DV44_RS03270

15. isotetradecanoyl-lipoteichoic acid synthesis (n=24), linked, N-acetylglucosamine substituted, EC 2.7.8.-
   Isotetradecanoyllipoteichoic acid (n=24), linked, unsubstituted + 24 UDP-N-acetyl-alpha-D-glucosamine(2-) ⇌ 24 H+ + Isotetradecanoyllipoteichoic acid (n=24), linked, N-acetyl-D-glucosamine + 24 UDP  (cytoplasm)
   Genes: DV44_RS03270

16. isopentadecanoyl-lipoteichoic acid synthesis (n=24), linked, N-acetylglucosamine substituted, EC 2.7.8.-
   Isopentadecanoyllipoteichoic acid (n=24), linked, unsubstituted + 24 UDP-N-acetyl-alpha-D-glucosamine(2-) ⇌ 24 H+ + Isopentadecanoyllipoteichoic acid (n=24), linked, N-acetyl-D-glucosamine + 24 UDP  (cytoplasm)
   Genes: DV44_RS03270

17. isohexadecanoyl-lipoteichoic acid synthesis (n=24), linked, N-acetylglucosamine substituted, EC 2.7.8.-
   Isohexadecanoyllipoteichoic acid (n=24), linked, unsubstituted + 24 UDP-N-acetyl-alpha-D-glucosamine(2-) ⇌ 24 H+ + Isohexadecanoyllipoteichoic acid (n=24), linked, N-acetyl-D-glucosamine + 24 UDP  (cytoplasm)
   Genes: DV44_RS03270

18. isoheptadecanoyl-lipoteichoic acid synthesis (n=24), linked, N-acetylglucosamine substituted, EC 2.7.8.-
   Isoheptadecanoyllipoteichoic acid (n=24), linked, unsubstituted + 24 UDP-N-acetyl-alpha-D-glucosamine(2-) ⇌ 24 H+ + Isoheptadecanoyllipoteichoic acid (n=24), linked, N-acetyl-D-glucosamine + 24 UDP  (cytoplasm)
   Genes: DV44_RS03270

19. UDP-N-acetylenolpyruvoylglucosamine reductase, EC 1.1.1.158
   H+ + NADPH + UDP-N-acetyl-3-O-(1-carboxyvinyl)-D-glucosamine → NADP+ + UDP-N-acetylmuramate  (cytoplasm)
   Genes: WP_000890989.1 or DV44_RS08915

20. UDP-N-acetylmuramoyl-L-alanine synthetase, EC 6.3.2.8
   L-alanine + ATP + UDP-N-acetylmuramate → ADP + H+ + phosphate + UDP-N-acetylmuramoyl-L-alanine  (cytoplasm)
   Genes: DV44_RS06700 or WP_000897499.1

21. UDP-N-acetylmuramoyl-L-alanyl-D-glutamate synthetase, EC 6.3.2.9
   ATP + D-Glutamate + UDP-N-acetylmuramoyl-L-alanine → ADP + H+ + phosphate + UDP-N-acetylmuramoyl-L-alanyl-D-glutamate  (cytoplasm)
   Genes: WP_000703499.1 or DV44_RS05640

22. UDP-N-acetylmuramoyl-L-alanyl-D-glutamate:L-lysine ligase
   ATP + L-lysine + UDP-N-acetylmuramoyl-L-alanyl-D-glutamate ⇌ ADP + H+ + phosphate + UDP-N-acetylmuramoyl-L-alanyl-alpha-D-glutamyl-L-lysine  (cytoplasm)
   Genes: DV44_RS07365 or WP_000816529.1

23. UDP-N-acetylmuramoyl-L-alanyl-D-glutamyl-meso-2,6-diaminopimelate synthetase, EC 6.3.2.13
   meso-2,6-Diaminoheptanedioate + ATP + UDP-N-acetylmuramoyl-L-alanyl-D-glutamate → ADP + H+ + phosphate + UDP-N-acetylmuramoyl-L-alanyl-D-gamma-glutamyl-meso-2,6-diaminopimelate  (cytoplasm)
   Genes: DV44_RS02705

24. UDP-N-acetylmuramoyl-L-alanyl-D-glutamyl-meso-2,6-diaminopimeloyl-D-alanyl-D-alanine synthetase, EC 6.3.2.15
   D-Alanyl-D-alanine + ATP + UDP-N-acetylmuramoyl-L-alanyl-D-gamma-glutamyl-meso-2,6-diaminopimelate → ADP + H+ + phosphate + UDP-N-acetylmuramoyl-L-alanyl-D-glutamyl-meso-2,6-diaminopimeloyl-D-alanyl-D-alanine  (cytoplasm)

25. phospho-N-acetylmuramoyl-pentapeptide-transferase (meso-2,6-diaminopimelate), EC 2.7.8.13
   Undecaprenyl phosphate + UDP-N-acetylmuramoyl-L-alanyl-D-glutamyl-meso-2,6-diaminopimeloyl-D-alanyl-D-alanine → Undecaprenyl-diphospho-N-acetylmuramoyl-L-alanyl-D-glutamyl-meso-2,6-diaminopimeloyl-D-alanyl-D-alanine + UMP  (cytoplasm)
   Genes: WP_000967159.1 or DV44_RS05635

26. UDP-N-acetylglucosamine-N-acetylmuramyl-(pentapeptide)pyrophosphoryl-undecaprenol N-acetylglucosamine transferase, EC 2.4.1.227
   UDP-N-acetyl-alpha-D-glucosamine(2-) + Undecaprenyl-diphospho-N-acetylmuramoyl-L-alanyl-D-glutamyl-meso-2,6-diaminopimeloyl-D-alanyl-D-alanine → H+ + Undecaprenyl-diphospho-N-acetylmuramoyl-(N-acetylglucosamine)-L-ala-D-glu-meso-2,6-diaminopimeloyl-D-ala-D-ala + UDP  (cytoplasm)
   Genes: DV44_RS09065 or WP_000666658.1

27. glutamine synthetase (uaagmda), EC 6.3.1.2
   ATP + Ammonium + Undecaprenyl-diphospho-N-acetylmuramoyl-(N-acetylglucosamine)-L-ala-D-glu-meso-2,6-diaminopimeloyl-D-ala-D-ala → ADP + H+ + phosphate + Undecaprenyl-diphospho-N-acetylmuramoyl-(N-acetylglucosamine)-L-alanyl-D-glutaminyl-meso-2,6-diaminopimeloyl-D-alanyl-D-alanine  (cytoplasm)
   Genes: DV44_RS05720

28. Peptidoglycan subunit synthesis
   Peptidoglycan polymer (n-1 subunits) + H+ + Undecaprenyl-diphospho-N-acetylmuramoyl-(N-acetylglucosamine)-L-ala-D-glu-meso-2,6-diaminopimeloyl-D-ala-D-ala → Peptidoglycan polymer (n subunits) + CO2 + Undecaprenyl diphosphate  (cytoplasm)
   Genes: DV44_RS06570

29. undecaprenyl-diphosphatase, EC 3.6.1.27
   H2O + Undecaprenyl diphosphate → H+ + phosphate + Undecaprenyl phosphate  (cytoplasm)

30. UDP-N-acetylglucosamine:undecaprenylphosphate N-acetylglucosamine -1-phosphate transferase, EC 2.7.8.33
   UDP-N-acetyl-alpha-D-glucosamine(2-) + Undecaprenyl phosphate → UMP + Undecaprenyl diphospho N-acetyl-glucosamine  (cytoplasm)
   Genes: DV44_RS03270

31. phospho-N-acetylmuramoyl-pentapeptide-transferase (gamma-glutamate), EC 2.7.8.13
   UDP-N-acetylmuramoyl-L-alanyl-gamma-D-glutamyl-L-lysyl-D-alanyl-D-alanine + Undecaprenyl phosphate → Undecaprenyl-diphospho-N-acetylmuramoyl-L-alanyl-gamma-D-glutamyl-L-lysyl-D-alanyl-D-alanine + UMP  (cytoplasm)
   Genes: WP_000967159.1 or DV44_RS05635

32. UDP-N-acetylglucosamine-N-acetylmuramyl-(pentapeptide)pyrophosphoryl-undecaprenol N-acetylglucosamine transferase, EC 2.4.1.227
   Undecaprenyl-diphospho-N-acetylmuramoyl-L-alanyl-gamma-D-glutamyl-L-lysyl-D-alanyl-D-alanine + UDP-N-acetyl-alpha-D-glucosamine(2-) → H+ + Undecaprenyl-diphospho-N-acetylmuramoyl-(N-acetylglucosamine)-L-alanyl-gamma-D-glutamyl-L-lysyl-D-alanyl-D-alanine + UDP  (cytoplasm)
   Genes: DV44_RS09065 or WP_000666658.1

33. glutamine synthetase (uaaGgla), EC 6.3.1.2
   ATP + Ammonium + Undecaprenyl-diphospho-N-acetylmuramoyl-(N-acetylglucosamine)-L-alanyl-gamma-D-glutamyl-L-lysyl-D-alanyl-D-alanine → ADP + H+ + phosphate + Undecaprenyl-diphospho-N-acetylmuramoyl-(N-acetylglucosamine)-L-alanyl-D-isoglutaminyl-L-lysyl-D-alanyl-D-alanine  (cytoplasm)
   Genes: DV44_RS05720

34. Undecaprenyl diphosphate synthase, EC 2.5.1.31
   Farnesyl diphosphate + 8 Isopentenyl diphosphate → 8 Diphosphate + Undecaprenyl diphosphate  (cytoplasm)
   Genes: DV44_RS09405

35. URFGTT, EC 2.1.1.-
   2-Octaprenyl-6-methoxy-1,4-benzoquinone + S-Adenosyl-L-methionine → 2-Octaprenyl-3-methyl-6-methoxy-1,4-benzoquinone + S-Adenosyl-L-homocysteine + H+  (cytoplasm)
   Genes: 992039.3.46_13.peg

Genes: DV44_RS03270, DV44_RS07365, WP_000816529.1, WP_000967159.1, DV44_RS05635, WP_000893805.1, DV44_RS08675, 992039.3.958_5_4.peg, DV44_RS05720, WP_001879001.1, DV44_RS04295, DV44_RS02785, DV44_RS06570, 992039.3.1536_3.peg, 992039.3.270_3.peg, DV44_RS02705, DV44_RS09065, WP_000666658.1, WP_000703499.1, DV44_RS05640, DV44_RS06700, WP_000897499.1, WP_000890989.1, DV44_RS08915, DV44_RS09405, 992039.3.46_13.peg